Pathway: Exopolysaccharide biosynthesis - Variovorax paradoxus EPS
KEGG pathway vpe00543
Organism: Variovorax paradoxus EPS (Prokaryotes > Bacteria > Betaproteobacteria > Variovorax)
Derived from the reference map by orthology, which does not show that the pathway is active here.
Class: Metabolism > Glycan biosynthesis and metabolism

Genes
  Varpa_2875: glycosyl transferase group 1 [K03208]
  Varpa_4836: membrane bound O-acyl transferase MBOAT family protein [K19294]
  Varpa_4100: serine O-acetyltransferase [K00640; EC 2.3.1.30]
  Varpa_2682: Serine O-acetyltransferase [K00640; EC 2.3.1.30]
